# Cardiolipin Biosynthesis CL(18:2(9Z,12Z)/22:5(7Z,10Z,13Z,16Z,19Z)/20:4(5Z,8Z,11Z,14Z)/22:6(4Z,7Z,10Z,13Z,16Z,19Z)) (SMP0218794)

Organism: Homo sapiens
Category: Metabolite Pathway / Metabolic

## Description
Cardiolipin (CL) is an important component of the inner mitochondrial membrane where it constitutes about 20% of the total lipid composition. It is essential for the optimal function of numerous enzymes that are involved in mitochondrial energy metabolism (Wikipedia). Cardiolipin biosynthesis occurs mainly in the mitochondria, but there also exists an alternative synthesis route for CDP-diacylglycerol that takes place in the endoplasmic reticulum. This second route may supplement this pathway. All membrane-localized enzymes are coloured dark green in the image. First, dihydroxyacetone phosphate (or glycerone phosphate) from glycolysis is used by the cytosolic enzyme glycerol-3-phosphate dehydrogenase [NAD(+)] to synthesize sn-glycerol 3-phosphate. Second, the mitochondrial outer membrane enzyme glycerol-3-phosphate acyltransferase esterifies an acyl-group to the sn-1 position of sn-glycerol 3-phosphate to form 1-acyl-sn-glycerol 3-phosphate (lysophosphatidic acid or LPA). Third, the enzyme 1-acyl-sn-glycerol-3-phosphate acyltransferase converts LPA into phosphatidic acid (PA or 1,2-diacyl-sn-glycerol 3-phosphate) by esterifying an acyl-group to the sn-2 position of the glycerol backbone. PA is then transferred to the inner mitochondrial membrane to continue cardiolipin synthesis. Fourth, magnesium-dependent phosphatidate cytidylyltransferase catalyzes the conversion of PA into CDP-diacylglycerol. Fifth, CDP-diacylglycerol--glycerol-3-phosphate 3-phosphatidyltransferase synthesizes phosphatidylglycerophosphate (PGP). Sixth, phosphatidylglycerophosphatase and protein-tyrosine phosphatase dephosphorylates PGP to form phosphatidylglycerol (PG). Last, cardiolipin synthase catalyzes the synthesis of cardiolipin by transferring a phosphatidyl group from a second CDP-diacylglycerol to PG. It requires a divalent metal cation cofactor.

## References
PMID 16678169, PMID 21173190, PMID 22409430, PMID 18238778, PMID 16460752, PMID 24549054, PMID 7772607, PMID 14702039, PMID 17974005